One subsystem of EMBL GEMs Clostridium senegalense JC122 type strain JC122, a genome-scale metabolic model of Clostridium senegalense JC122 type strain JC122: 84 reactions and 28 genes.
The model file names no subsystems; reactions are grouped by the subsystem or pathway that their identifiers have in BiGG, VMH, KEGG or MetaCyc, so a group may be only a fragment of its pathway.

1. 1,2 diacylglycerol transport via flipping (periplasm to cytoplasm, n-C12:0)
   1,2-Diacyl-sn-glycerol (didodecanoyl, n-C12:0) [periplasm] → 1,2-Diacyl-sn-glycerol (didodecanoyl, n-C12:0) [cytosol]

2. 1,2 diacylglycerol transport via flipping (periplasm to cytoplasm, n-C14:0)
   1,2-Diacyl-sn-glycerol (ditetradecanoyl, n-C14:0) [periplasm] → 1,2-Diacyl-sn-glycerol (ditetradecanoyl, n-C14:0) [cytosol]

3. 1,2 diacylglycerol transport via flipping (periplasm to cytoplasm, n-C16:0)
   1,2-Diacyl-sn-glycerol (dihexadecanoyl, n-C16:0) [periplasm] → 1,2-Diacyl-sn-glycerol (dihexadecanoyl, n-C16:0) [cytosol]

4. 1,2 diacylglycerol transport via flipping (periplasm to cytoplasm, n-C16:1)
   1,2-Diacyl-sn-glycerol (dihexadec-9-enoyl, n-C16:1) [periplasm] → 1,2-Diacyl-sn-glycerol (dihexadec-9-enoyl, n-C16:1) [cytosol]

5. 1,2 diacylglycerol transport via flipping (periplasm to cytoplasm, n-C18:0)
   1,2-Diacyl-sn-glycerol (dioctadecanoyl, n-C18:0) [periplasm] → 1,2-Diacyl-sn-glycerol (dioctadecanoyl, n-C18:0) [cytosol]

6. 1,2 diacylglycerol transport via flipping (periplasm to cytoplasm, n-C18:1)
   1,2-Diacyl-sn-glycerol (dioctadec-11-enoyl, n-C18:1) [periplasm] → 1,2-Diacyl-sn-glycerol (dioctadec-11-enoyl, n-C18:1) [cytosol]

7. 2-Acyl-sn-glycero-3-phosphoethanolamine (n-C12:0) transporter via facilitated diffusion (periplasm)
   2-Acyl-sn-glycero-3-phosphoethanolamine (n-C12:0) [periplasm] → 2-Acyl-sn-glycero-3-phosphoethanolamine (n-C12:0) [cytosol]

8. 2-Acyl-sn-glycero-3-phosphoethanolamine (n-C14:0) transporter via facilitated diffusion (periplasm)
   2-Acyl-sn-glycero-3-phosphoethanolamine (n-C14:0) [periplasm] → 2-Acyl-sn-glycero-3-phosphoethanolamine (n-C14:0) [cytosol]

9. 2-Acyl-sn-glycero-3-phosphoethanolamine (n-C18:0) transporter via facilitated diffusion (periplasm)
   2-Acyl-sn-glycero-3-phosphoethanolamine (n-C18:0) [periplasm] → 2-Acyl-sn-glycero-3-phosphoethanolamine (n-C18:0) [cytosol]

10. 2-Acyl-sn-glycero-3-phosphoethanolamine (n-C18:1) transporter via facilitated diffusion (periplasm)
   2-Acyl-sn-glycero-3-phosphoethanolamine (n-C18:1) [periplasm] → 2-Acyl-sn-glycero-3-phosphoethanolamine (n-C18:1) [cytosol]

11. 2-Acyl-sn-glycero-3-phosphoglycerol (n-C12:0) transporter via facilitated diffusion (periplasm)
   2-Acyl-sn-glycero-3-phosphoglycerol (n-C12:0) [periplasm] → 2-Acyl-sn-glycero-3-phosphoglycerol (n-C12:0) [cytosol]

12. 2-Acyl-sn-glycero-3-phosphoglycerol (n-C14:0) transporter via facilitated diffusion (periplasm)
   2-Acyl-sn-glycero-3-phosphoglycerol (n-C14:0) [periplasm] → 2-Acyl-sn-glycero-3-phosphoglycerol (n-C14:0) [cytosol]

13. 2-Acyl-sn-glycero-3-phosphoglycerol (n-C14:1) transporter via facilitated diffusion (periplasm)
   2-Acyl-sn-glycero-3-phosphoglycerol (n-C14:1) [periplasm] → 2-Acyl-sn-glycero-3-phosphoglycerol (n-C14:1) [cytosol]

14. 2-Acyl-sn-glycero-3-phosphoglycerol (n-C16:1) transporter via facilitated diffusion (periplasm)
   2-Acyl-sn-glycero-3-phosphoglycerol (n-C16:1) [periplasm] → 2-Acyl-sn-glycero-3-phosphoglycerol (n-C16:1) [cytosol]

15. 2-Acyl-sn-glycero-3-phosphoglycerol (n-C18:1) transporter via facilitated diffusion (periplasm)
   2-Acyl-sn-glycero-3-phosphoglycerol (n-C18:1) [periplasm] → 2-Acyl-sn-glycero-3-phosphoglycerol (n-C18:1) [cytosol]

16. 4 hydroxyphenylacetate transport in via proton symport periplasm
   H+ [periplasm] + 4-Hydroxyphenylacetate [periplasm] → H+ [cytosol] + 4-Hydroxyphenylacetate [cytosol]
   Genes: WP_010296500.1 or WP_010297290.1

17. Acetoacetate transport via proton symport  (periplasm)
   Acetoacetate [periplasm] + H+ [periplasm] ⇌ Acetoacetate [cytosol] + H+ [cytosol]
   Genes: WP_010293656.1

18. Acetate reversible transport via proton symport (periplasm)
   Acetate [periplasm] + H+ [periplasm] ⇌ Acetate [cytosol] + H+ [cytosol]
   Genes: WP_026022309.1

19. Adenine transport via proton symport (reversible) (periplasm)
   Adenine [periplasm] + H+ [periplasm] ⇌ Adenine [cytosol] + H+ [cytosol]
   Genes: WP_010295594.1

20. L-alanine transport in via sodium symport (periplasm)
   L-Alanine [periplasm] + Sodium [periplasm] → L-Alanine [cytosol] + Sodium [cytosol]
   Genes: WP_010291683.1

21. Arginine/agmatine antiport (periplasm)
   Agmatine [cytosol] + L-Arginine [periplasm] ⇌ L-Arginine [cytosol] + Agmatine [periplasm]
   Genes: WP_010295122.1

22. Arginine/ornithine antiporter (periplasm)
   Ornithine [cytosol] + L-Arginine [periplasm] ⇌ L-Arginine [cytosol] + Ornithine [periplasm]
   Genes: WP_010298033.1

23. Putrescine/ornithine antiporter (periplasm)
   Ornithine [cytosol] + Putrescine [periplasm] ⇌ Putrescine [cytosol] + Ornithine [periplasm]
   Genes: WP_010293464.1

24. Aspartate transport via proton symport (2 H) (periplasm)
   L-Aspartate [periplasm] + 2 H+ [periplasm] → L-Aspartate [cytosol] + 2 H+ [cytosol]
   Genes: WP_026022309.1

25. L-aspartate transport in via proton symport (periplasm)
   L-Aspartate [periplasm] + H+ [periplasm] → L-Aspartate [cytosol] + H+ [cytosol]
   Genes: WP_010295622.1 or WP_026022309.1

26. Butyrate transport via proton symport, reversible (periplasm)
   Butyrate (n-C4:0) [periplasm] + H+ [periplasm] ⇌ Butyrate (n-C4:0) [cytosol] + H+ [cytosol]
   Genes: WP_010293656.1

27. Butyrate transport via sodium symport (periplasm)
   Butyrate (n-C4:0) [periplasm] + Sodium [periplasm] → Butyrate (n-C4:0) [cytosol] + Sodium [cytosol]

28. Benzyl alcohol transport in via proton symport (periplasm)
   H+ [periplasm] + Benzyl alcohol [periplasm] → H+ [cytosol] + Benzyl alcohol [cytosol]

29. Cellobiose transport via PEPPyr PTS
   Phosphoenolpyruvate [cytosol] + Cellobiose [extracellular space] → Pyruvate [cytosol] + 6pgg c [cytosol]
   Genes: (WP_010292703.1 and WP_010296410.1 and WP_010296422.1) or (WP_010292703.1 and WP_010296410.1 and WP_010296420.1 and WP_010296422.1 and WP_010296423.1)

30. L-cysteine uptake via ABC system (periplasm), EC 3.6.3.21
   ATP [cytosol] + H2O [cytosol] + L-Cysteine [periplasm] → ADP [cytosol] + L-Cysteine [cytosol] + H+ [cytosol] + Phosphate [cytosol]
   Genes: WP_010295001.1 and WP_010295002.1 and WP_042316279.1

31. D-arabinose transport via proton antiport (periplasm)
   H+ [periplasm] + D Arabinose [cytosol] → H+ [cytosol] + D Arabinose [periplasm]
   Genes: WP_010293870.1

32. Formaldehyde transport via diffusion (periplasm)
   Formaldehyde [periplasm] ⇌ Formaldehyde [cytosol]
   Genes: none (spontaneous)

33. Iron (II) transport via ABC system (GTP) (periplasm)
   GTP [cytosol] + H2O [cytosol] + Fe2+ [periplasm] → Fe2+ [cytosol] + GDP [cytosol] + H+ [cytosol] + Phosphate [cytosol]
   Genes: WP_010292578.1

34. Iron (III) transport via ABC system (GTP) (periplasm)
   GTP [cytosol] + H2O [cytosol] + Fe3+ [periplasm] → Fe3+ [cytosol] + GDP [cytosol] + H+ [cytosol] + Phosphate [cytosol]
   Genes: WP_010292578.1

35. Fumarate transport via proton symport (2 H) (periplasm)
   Fumarate [periplasm] + 2 H+ [periplasm] → Fumarate [cytosol] + 2 H+ [cytosol]
   Genes: WP_026022309.1

36. Sn-glycerol-3-phosphoethanolamine transport via ABC system (periplasm)
   ATP [cytosol] + H2O [cytosol] + Sn-Glycero-3-phosphoethanolamine [periplasm] → ADP [cytosol] + Sn-Glycero-3-phosphoethanolamine [cytosol] + H+ [cytosol] + Phosphate [cytosol]

37. Sn-glycerol-3-phosphoglycerol transport via ABC system (periplasm)
   ATP [cytosol] + H2O [cytosol] + Glycerophosphoglycerol [periplasm] → ADP [cytosol] + Glycerophosphoglycerol [cytosol] + H+ [cytosol] + Phosphate [cytosol]

38. D-galacturonate transport via proton symport, reversible (periplasm)
   D-Galacturonate [periplasm] + H+ [periplasm] ⇌ D-Galacturonate [cytosol] + H+ [cytosol]

39. D-glucuronate transport via proton symport, reversible (periplasm)
   D-Glucuronate [periplasm] + H+ [periplasm] ⇌ D-Glucuronate [cytosol] + H+ [cytosol]

40. L-glutamate transport via proton symport, reversible (periplasm)
   L-Glutamate [periplasm] + H+ [periplasm] ⇌ L-Glutamate [cytosol] + H+ [cytosol]
   Genes: WP_010295622.1 or WP_026022309.1

41. Na+/glutamate symport (periplasm)
   L-Glutamate [periplasm] + Sodium [periplasm] → L-Glutamate [cytosol] + Sodium [cytosol]
   Genes: WP_010293904.1

42. Glycerol transport via channel (periplasm)
   Glycerol [cytosol] ⇌ Glycerol [periplasm]
   Genes: none (spontaneous)

43. Glycine transport in via sodium symport (periplasm)
   Glycine [periplasm] + Sodium [periplasm] → Glycine [cytosol] + Sodium [cytosol]
   Genes: WP_010291683.1

44. Guanine transport in via proton symport (periplasm)
   Guanine [periplasm] + H+ [periplasm] → Guanine [cytosol] + H+ [cytosol]
   Genes: WP_010295594.1

45. H2O transport via diffusion (periplasm)
   H2O [periplasm] ⇌ H2O [cytosol]
   Genes: none (spontaneous)

46. Hexanoate transport via proton symport, reversible (periplasm)
   H+ [periplasm] + Hexanoate (n-C6:0) [periplasm] ⇌ H+ [cytosol] + Hexanoate (n-C6:0) [cytosol]
   Genes: WP_010293656.1

47. Hypoxanthine transport in via proton symport (periplasm)
   H+ [periplasm] + Hypoxanthine [periplasm] → H+ [cytosol] + Hypoxanthine [cytosol]
   Genes: WP_010295594.1

48. Hypoxanthine transport (periplasm)
   Hypoxanthine [periplasm] ⇌ Hypoxanthine [cytosol]

49. L-alanyl-L-glutamate transport in via proton symport (periplasm)
   L-alanine-L-glutamate [periplasm] + H+ [periplasm] → L-alanine-L-glutamate [cytosol] + H+ [cytosol]
   Genes: WP_010299717.1

50. L-leucine reversible transport via proton symport (periplasm)
   H+ [periplasm] + L-Leucine [periplasm] ⇌ H+ [cytosol] + L-Leucine [cytosol]
   Genes: WP_010293394.1 or WP_010296440.1

51. Malate transport via proton symport (2 H) (periplasm)
   2 H+ [periplasm] + L-Malate [periplasm] → 2 H+ [cytosol] + L-Malate [cytosol]
   Genes: WP_026022309.1

52. Nitrogen exchange, diffusion (periplasm)
   Nitrogen [periplasm] ⇌ Nitrogen [cytosol]

53. Phosphatidate transport via ABC system (n-C12:0, periplasm)
   ATP [cytosol] + H2O [cytosol] + 1,2-didodecanoyl-sn-glycerol 3-phosphate [cytosol] → ADP [cytosol] + H+ [cytosol] + Phosphate [cytosol] + 1,2-didodecanoyl-sn-glycerol 3-phosphate [periplasm]
   Genes: WP_010299310.1

54. Phosphatidate transport via ABC system (n-C14:0, periplasm)
   ATP [cytosol] + H2O [cytosol] + 1,2-ditetradecanoyl-sn-glycerol 3-phosphate [cytosol] → ADP [cytosol] + H+ [cytosol] + Phosphate [cytosol] + 1,2-ditetradecanoyl-sn-glycerol 3-phosphate [periplasm]
   Genes: WP_010299310.1

55. Phosphatidate transport via ABC system (n-C16:0, periplasm)
   ATP [cytosol] + H2O [cytosol] + 1,2-dihexadecanoyl-sn-glycerol 3-phosphate [cytosol] → ADP [cytosol] + H+ [cytosol] + Phosphate [cytosol] + 1,2-dihexadecanoyl-sn-glycerol 3-phosphate [periplasm]
   Genes: WP_010299310.1

56. Phosphatidate transport via ABC system (n-C16:1, periplasm)
   ATP [cytosol] + H2O [cytosol] + 1,2-dihexadec-9-enoyl-sn-glycerol 3-phosphate [cytosol] → ADP [cytosol] + H+ [cytosol] + Phosphate [cytosol] + 1,2-dihexadec-9-enoyl-sn-glycerol 3-phosphate [periplasm]
   Genes: WP_010299310.1

57. Phosphatidate transport via ABC system (n-C18:0, periplasm)
   ATP [cytosol] + H2O [cytosol] + 1,2-dioctadecanoyl-sn-glycerol 3-phosphate [cytosol] → ADP [cytosol] + H+ [cytosol] + Phosphate [cytosol] + 1,2-dioctadecanoyl-sn-glycerol 3-phosphate [periplasm]
   Genes: WP_010299310.1

58. Phosphatidate transport via ABC system (n-C18:1, periplasm)
   ATP [cytosol] + H2O [cytosol] + 1,2-dioctadec-11-enoyl-sn-glycerol 3-phosphate [cytosol] → ADP [cytosol] + H+ [cytosol] + Phosphate [cytosol] + 1,2-dioctadec-11-enoyl-sn-glycerol 3-phosphate [periplasm]
   Genes: WP_010299310.1

59. Phosphatidylethanolamine transport via ABC system (n-C12:0, periplasm)
   ATP [cytosol] + H2O [cytosol] + Phosphatidylethanolamine (didodecanoyl, n-C12:0) [cytosol] → ADP [cytosol] + H+ [cytosol] + Phosphate [cytosol] + Phosphatidylethanolamine (didodecanoyl, n-C12:0) [periplasm]
   Genes: WP_010296209.1 or WP_010299310.1

60. Phosphatidylethanolamine transport via ABC system (n-C14:0, periplasm)
   ATP [cytosol] + H2O [cytosol] + Phosphatidylethanolamine (ditetradecanoyl, n-C14:0) [cytosol] → ADP [cytosol] + H+ [cytosol] + Phosphate [cytosol] + Phosphatidylethanolamine (ditetradecanoyl, n-C14:0) [periplasm]
   Genes: WP_010299310.1

61. Phosphatidylethanolamine transport via ABC system (n-C16:0, periplasm)
   ATP [cytosol] + H2O [cytosol] + Phosphatidylethanolamine (dihexadecanoyl, n-C16:0) [cytosol] → ADP [cytosol] + H+ [cytosol] + Phosphate [cytosol] + Phosphatidylethanolamine (dihexadecanoyl, n-C16:0) [periplasm]
   Genes: WP_010296209.1 or WP_010299310.1

62. Phosphatidylethanolamine transport via ABC system (n-C18:0, periplasm)
   ATP [cytosol] + H2O [cytosol] + Phosphatidylethanolamine (dioctadecanoyl, n-C18:0) [cytosol] → ADP [cytosol] + H+ [cytosol] + Phosphate [cytosol] + Phosphatidylethanolamine (dioctadecanoyl, n-C18:0) [periplasm]
   Genes: WP_010296209.1 or WP_010299310.1

63. Phosphatidylethanolamine transport via ABC system (n-C18:1, periplasm)
   ATP [cytosol] + H2O [cytosol] + Phosphatidylethanolamine (dioctadec-11-enoyl, n-C18:1) [cytosol] → ADP [cytosol] + H+ [cytosol] + Phosphate [cytosol] + Phosphatidylethanolamine (dioctadec-11-enoyl, n-C18:1) [periplasm]
   Genes: WP_010296209.1 or WP_010299310.1

64. Phosphatidylglycerol transport via ABC system (n-C12:0, periplasm)
   ATP [cytosol] + H2O [cytosol] + Phosphatidylglycerol (didodecanoyl, n-C12:0) [cytosol] → ADP [cytosol] + H+ [cytosol] + Phosphate [cytosol] + Phosphatidylglycerol (didodecanoyl, n-C12:0) [periplasm]
   Genes: WP_010299310.1

65. Phosphatidylglycerol transport via ABC system (n-C14:0, periplasm)
   ATP [cytosol] + H2O [cytosol] + Phosphatidylglycerol (ditetradecanoyl, n-C14:0) [cytosol] → ADP [cytosol] + H+ [cytosol] + Phosphate [cytosol] + Phosphatidylglycerol (ditetradecanoyl, n-C14:0) [periplasm]
   Genes: WP_010299310.1

66. Phosphatidylglycerol transport via ABC system (n-C14:1, periplasm)
   ATP [cytosol] + H2O [cytosol] + Phosphatidylglycerol (ditetradec-7-enoyl, n-C14:1) [cytosol] → ADP [cytosol] + H+ [cytosol] + Phosphate [cytosol] + Phosphatidylglycerol (ditetradec-7-enoyl, n-C14:1) [periplasm]
   Genes: WP_010299310.1

67. Phosphatidylglycerol transport via ABC system (n-C16:0, periplasm)
   ATP [cytosol] + H2O [cytosol] + Phosphatidylglycerol (dihexadecanoyl, n-C16:0) [cytosol] → ADP [cytosol] + H+ [cytosol] + Phosphate [cytosol] + Phosphatidylglycerol (dihexadecanoyl, n-C16:0) [periplasm]
   Genes: WP_010299310.1

68. Phosphatidylglycerol transport via ABC system (n-C16:1, periplasm)
   ATP [cytosol] + H2O [cytosol] + Phosphatidylglycerol (dihexadec-9-enoyl, n-C16:1) [cytosol] → ADP [cytosol] + H+ [cytosol] + Phosphate [cytosol] + Phosphatidylglycerol (dihexadec-9-enoyl, n-C16:1) [periplasm]
   Genes: WP_010299310.1

69. Phosphatidylglycerol transport via ABC system (n-C18:0, periplasm)
   ATP [cytosol] + H2O [cytosol] + Phosphatidylglycerol (dioctadecanoyl, n-C18:0) [cytosol] → ADP [cytosol] + H+ [cytosol] + Phosphate [cytosol] + Phosphatidylglycerol (dioctadecanoyl, n-C18:0) [periplasm]
   Genes: WP_010299310.1

70. Phosphatidylglycerol transport via ABC system (n-C18:1, periplasm)
   ATP [cytosol] + H2O [cytosol] + Phosphatidylglycerol (dioctadec-11-enoyl, n-C18:1) [cytosol] → ADP [cytosol] + H+ [cytosol] + Phosphate [cytosol] + Phosphatidylglycerol (dioctadec-11-enoyl, n-C18:1) [periplasm]
   Genes: WP_010299310.1

71. Phosphatidylglycerophosphate transport via ABC system (n-C12:0, periplasm)
   ATP [cytosol] + H2O [cytosol] + Phosphatidylglycerophosphate (didodecanoyl, n-C12:0) [cytosol] → ADP [cytosol] + H+ [cytosol] + Phosphate [cytosol] + Phosphatidylglycerophosphate (didodecanoyl, n-C12:0) [periplasm]
   Genes: WP_010296209.1 or WP_010299310.1

72. Phosphatidylglycerophosphate transport via ABC system (n-C14:0, periplasm)
   ATP [cytosol] + H2O [cytosol] + Phosphatidylglycerophosphate (ditetradecanoyl, n-C14:0) [cytosol] → ADP [cytosol] + H+ [cytosol] + Phosphate [cytosol] + Phosphatidylglycerophosphate (ditetradecanoyl, n-C14:0) [periplasm]
   Genes: WP_010299310.1

73. Phosphatidylglycerophosphate transport via ABC system (n-C16:0, periplasm)
   ATP [cytosol] + H2O [cytosol] + Phosphatidylglycerophosphate (dihexadecanoyl, n-C16:0) [cytosol] → ADP [cytosol] + H+ [cytosol] + Phosphate [cytosol] + Phosphatidylglycerophosphate (dihexadecanoyl, n-C16:0) [periplasm]
   Genes: WP_010296209.1 or WP_010299310.1

74. Phosphatidylglycerophosphate transport via ABC system (n-C16:1, periplasm)
   ATP [cytosol] + H2O [cytosol] + Phosphatidylglycerophosphate (dihexadec-9-enoyl, n-C16:1) [cytosol] → ADP [cytosol] + H+ [cytosol] + Phosphate [cytosol] + Phosphatidylglycerophosphate (dihexadec-9-enoyl, n-C16:1) [periplasm]
   Genes: WP_010296209.1 or WP_010299310.1

75. Phosphatidylglycerophosphate transport via ABC system (n-C18:0, periplasm)
   ATP [cytosol] + H2O [cytosol] + Phosphatidylglycerophosphate (dioctadecanoyl, n-C18:0) [cytosol] → ADP [cytosol] + H+ [cytosol] + Phosphate [cytosol] + Phosphatidylglycerophosphate (dioctadecanoyl, n-C18:0) [periplasm]
   Genes: WP_010296209.1 or WP_010299310.1

76. Phosphatidylglycerophosphate transport via ABC system (n-C18:1, periplasm)
   ATP [cytosol] + H2O [cytosol] + Phosphatidylglycerophosphate (dioctadec-11-enoyl, n-C18:1) [cytosol] → ADP [cytosol] + H+ [cytosol] + Phosphate [cytosol] + Phosphatidylglycerophosphate (dioctadec-11-enoyl, n-C18:1) [periplasm]
   Genes: WP_010296209.1 or WP_010299310.1

77. Putrescine transport via ABC system (periplasm), EC 3.6.3.31
   ATP [cytosol] + H2O [cytosol] + Putrescine [periplasm] → ADP [cytosol] + H+ [cytosol] + Phosphate [cytosol] + Putrescine [cytosol]
   Genes: WP_010299417.1

78. Putrescine transport in via proton symport
   H+ [periplasm] + Putrescine [periplasm] → H+ [cytosol] + Putrescine [cytosol]
   Genes: WP_010293464.1

79. L-serine via sodium symport (periplasm)
   Sodium [periplasm] + L-Serine [periplasm] → Sodium [cytosol] + L-Serine [cytosol]
   Genes: WP_010294568.1

80. L-threonine reversible transport via proton symport (periplasm)
   H+ [periplasm] + L-Threonine [periplasm] ⇌ H+ [cytosol] + L-Threonine [cytosol]

81. L-threonine  via sodium symport (periplasm)
   Sodium [periplasm] + L-Threonine [periplasm] → Sodium [cytosol] + L-Threonine [cytosol]
   Genes: WP_010294568.1

82. L-valine reversible transport via proton symport (periplasm)
   H+ [periplasm] + L-Valine [periplasm] ⇌ H+ [cytosol] + L-Valine [cytosol]
   Genes: WP_010293394.1 or WP_010296440.1

83. Succinate transport via proton symport (2 H) (periplasm)
   2 H+ [periplasm] + Succinate [periplasm] → 2 H+ [cytosol] + Succinate [cytosol]
   Genes: WP_026022309.1

84. Succinate transport out via proton antiport (periplasm)
   Succinate [cytosol] + H+ [periplasm] → H+ [cytosol] + Succinate [periplasm]

Genes: WP_010296500.1, WP_010297290.1, WP_010293656.1, WP_026022309.1, WP_010295594.1, WP_010291683.1, WP_010295122.1, WP_010298033.1, WP_010295622.1, WP_010292703.1, WP_010296410.1, WP_010296422.1, WP_010296420.1, WP_010296423.1, WP_010295001.1, WP_010295002.1, WP_042316279.1, WP_010293870.1, WP_010292578.1, WP_010293904.1, WP_010299717.1, WP_010293394.1, WP_010296440.1, WP_010299310.1, WP_010296209.1, WP_010299417.1, WP_010293464.1, WP_010294568.1

Subsystem: Transport, Inner Membrane